Microbial metabolism in diverse environments - Lotus japonicus (part 2 of 2)
KEGG pathway lja01120
Organism: Lotus japonicus (Eukaryotes > Plants > Eudicots > Pea family)
Derived from the reference map by orthology, which does not show that the pathway is active here.

[Further reactions]
* Porphobilinogen <=> Hydroxymethylbilane. 4 Porphobilinogen + H2O <=> Hydroxymethylbilane + 4 Ammonia (R00084, EC 2.5.1.61). Catalysed by hydroxymethylbilane synthase: Lj2g3v2099820.1, Lj4g3v2313680.1.
* Hydroxymethylbilane <=> Uroporphyrinogen III. Hydroxymethylbilane <=> Uroporphyrinogen III + H2O (R03165, EC 4.2.1.75). Catalysed by uroporphyrinogen-III synthase: 130721374.
* Uroporphyrinogen III <=> Precorrin 2. 2 S-Adenosyl-L-methionine + Uroporphyrinogen III <=> 2 S-Adenosyl-L-homocysteine + Precorrin 2 (R03194, EC 2.1.1.107). Catalysed by uroporphyrin-III C-methyltransferase: 130748974, Lj3g3v0893730.1, Lj3g3v0893740.1.
* Isocitrate <=> Glyoxylate. Isocitrate <=> Succinate + Glyoxylate (R00479, EC 4.1.3.1). Catalysed by isocitrate/methylisocitrate lyase: 130742948, Lj3g3v2901840.1.
* Isocitrate <=> 2-Oxoglutarate. Isocitrate + NAD+ <=> 2-Oxoglutarate + CO2 + NADH + H+ (R00709, EC 1.1.1.41). Catalysed by isocitrate dehydrogenase (NAD+): Lj0g3v0312989.1, Lj2g3v1646570.1, Lj2g3v1646570.2, Lj5g3v0659740.1, Lj5g3v0659740.2.
* 3-Phospho-D-glycerate <=> 3-Phosphonooxypyruvate. 3-Phospho-D-glycerate + NAD+ <=> 3-Phosphonooxypyruvate + NADH + H+ (R01513, EC 1.1.1.95). Catalysed by D-3-phosphoglycerate dehydrogenase / 2-oxoglutarate reductase: 130717388, 130745670, 130749390, Lj0g3v0067359.1, Lj0g3v0310819.1, Lj5g3v2113470.1, Lj5g3v2113470.2.
* D-Glyceraldehyde 3-phosphate <=> 3-Phospho-D-glycerate. D-Glyceraldehyde 3-phosphate + NADP+ + H2O <=> 3-Phospho-D-glycerate + NADPH + H+ (R01058, EC 1.2.1.9). Catalysed by glyceraldehyde-3-phosphate dehydrogenase (NADP+): Lj0g3v0350589.1, Lj5g3v0511010.1, Lj5g3v0521130.1.
* D-Fructose 6-phosphate <=> D-Fructose 1,6-bisphosphate. Diphosphate + D-Fructose 6-phosphate <=> Orthophosphate + D-Fructose 1,6-bisphosphate (R00764, EC 2.7.1.90). Catalysed by diphosphate-dependent phosphofructokinase: Lj0g3v0268699.1, Lj2g3v0077670.1, Lj4g3v0133530.1, Lj6g3v1791950.1.
* D-Ribose 5-phosphate <=> 5-Phospho-alpha-D-ribose 1-diphosphate. ATP + D-Ribose 5-phosphate <=> AMP + 5-Phospho-alpha-D-ribose 1-diphosphate (R01049, EC 2.7.6.1). Catalysed by ribose-phosphate pyrophosphokinase: Lj3g3v0619310.1, Lj3g3v2317920.1, Lj4g3v1151870.1.
* L-Pipecolate <=> (S)-2,3,4,5-Tetrahydropyridine-2-carboxylate. L-Pipecolate + Oxygen <=> (S)-2,3,4,5-Tetrahydropyridine-2-carboxylate + Hydrogen peroxide (R02204, EC 1.5.3.7). Catalysed by sarcosine oxidase / L-pipecolate oxidase: 130727494, Lj1g3v1989420.1.
* L-2-Aminoadipate 6-semialdehyde <=> L-2-Aminoadipate. L-2-Aminoadipate 6-semialdehyde + NAD+ + H2O <=> L-2-Aminoadipate + NADH + H+ (R03102, EC 1.2.1.31). Catalysed by aldehyde dehydrogenase family 7 member A1: 130724321, Lj6g3v1177340.1.
* L-2-Aminoadipate 6-semialdehyde <=> L-2-Aminoadipate. L-2-Aminoadipate 6-semialdehyde + NADP+ + H2O <=> L-2-Aminoadipate + NADPH + H+ (R03103, EC 1.2.1.31). Catalysed by aldehyde dehydrogenase family 7 member A1: 130724321, Lj6g3v1177340.1.
* L-Serine <=> O-Acetyl-L-serine. L-Serine + Acetyl-CoA <=> O-Acetyl-L-serine + CoA (R00586, EC 2.3.1.30). Catalysed by serine O-acetyltransferase: 130724483, 130733006, 130740378, 130746225, Lj0g3v0357059.1, Lj2g3v3271230.1, Lj3g3v2400830.1, Lj6g3v0776100.1.
* Hydrogen sulfide + O-Acetyl-L-serine <=> Acetate + L-Cysteine. O-Acetyl-L-serine + Hydrogen sulfide <=> L-Cysteine + Acetate (R00897, EC 2.5.1.47). Catalysed by cysteine synthase: 130711139, 130716977, 130716978, 130718236, 130723467, 130731244, 130741395, 130749241, Lj0g3v0160969.1, Lj1g3v0084900.1, Lj1g3v3906730.1, Lj1g3v4957650.1, Lj3g3v0948990.1, Lj3g3v0948990.2, Lj3g3v2096020.1, Lj4g3v0510180.1, Lj5g3v1425430.1, Lj5g3v1425430.2; L-3-cyanoalanine synthase/ cysteine synthase: 130728272, Lj1g3v2682510.1.
* L-Serine <=> 5,10-Methylenetetrahydromethanopterin. L-Serine + 5,6,7,8-Tetrahydromethanopterin <=> 5,10-Methylenetetrahydromethanopterin + Glycine + H2O (R09099, EC 2.1.2.1). Catalysed by glycine hydroxymethyltransferase: Lj0g3v0088629.1, Lj1g3v0173680.1, Lj1g3v0173680.2, Lj1g3v0738020.1, Lj2g3v1467880.1, Lj4g3v2592460.1, Lj4g3v2692470.1, Lj6g3v0247670.1, Lj6g3v0247680.1, Lj6g3v1966340.1, Lj6g3v2274660.1.
* 2-Phospho-D-glycerate <=> 3-Phospho-D-glycerate (R01518, EC 5.4.2.11, 5.4.2.12). Catalysed by 2,3-bisphosphoglycerate-dependent phosphoglycerate mutase: Lj0g3v0032249.1, Lj0g3v0105939.1, Lj1g3v0638730.1, Lj1g3v0638730.2, Lj4g3v2820090.1; 2,3-bisphosphoglycerate-independent phosphoglycerate mutase: Lj1g3v2570560.1, Lj1g3v2570560.2, Lj1g3v2570560.3, Lj3g3v0461640.1; 2,3-bisphosphoglycerate-dependent phosphoglycerate mutase: Lj0g3v0212439.1, Lj0g3v0212449.1, Lj0g3v0212449.2.
* alpha-D-Glucose 6-phosphate <=> beta-D-Fructose 6-phosphate (R02740, EC 5.3.1.9). Catalysed by glucose-6-phosphate isomerase: Lj0g3v0299609.1, Lj1g3v0913320.1, Lj1g3v1582530.1, Lj3g3v0029610.1.
* Homogentisate <=> 4-Maleylacetoacetate. Homogentisate + Oxygen <=> 4-Maleylacetoacetate (R02519, EC 1.13.11.5). Catalysed by homogentisate 1,2-dioxygenase: 130748272, Lj3g3v0428820.1, Lj3g3v0428820.2.
* 4-Maleylacetoacetate <=> 4-Fumarylacetoacetate (R03181, EC 5.2.1.2). Catalysed by maleylacetoacetate isomerase: 130710359, Lj4g3v0083870.1, Lj4g3v0083870.2.
* 3-Fumarylpyruvate <=> Fumarate + Pyruvate. 3-Fumarylpyruvate + H2O <=> Fumarate + Pyruvate (R01085, EC 3.7.1.5). Catalysed by acylpyruvate hydrolase: 130715238, Lj4g3v2309270.1.
* Formate <=> CO2. Formate + NAD+ <=> H+ + CO2 + NADH (R00519, EC 1.17.1.9). Catalysed by formate dehydrogenase: 130739231, Lj2g3v1014170.1, Lj2g3v1014180.1.
* S-(Hydroxymethyl)glutathione <=> S-Formylglutathione. S-(Hydroxymethyl)glutathione + NAD+ <=> S-Formylglutathione + NADH + H+ (R06983, EC 1.1.1.284). Catalysed by S-(hydroxymethyl)glutathione dehydrogenase / alcohol dehydrogenase: 130717964, 130724586, 130726833, 130729932, 130730476, 130733380, 130747803, 130747806, Lj0g3v0062349.1, Lj0g3v0062349.2, Lj0g3v0071329.1, Lj0g3v0135859.1, Lj0g3v0135859.2, Lj0g3v0135859.3, Lj0g3v0135859.4, Lj1g3v3979340.1, Lj1g3v4528570.1, Lj2g3v2970670.1, Lj3g3v3639170.1, Lj3g3v3639170.2, Lj3g3v3639170.3.
* S-Formylglutathione <=> Formate. S-Formylglutathione + H2O <=> Formate + Glutathione (R00527, EC 3.1.2.12). Catalysed by S-formylglutathione hydrolase: 130718701.
* L-Aspartate 4-semialdehyde <=> (2S,4S)-4-Hydroxy-2,3,4,5-tetrahydrodipicolinate. L-Aspartate 4-semialdehyde + Pyruvate <=> (2S,4S)-4-Hydroxy-2,3,4,5-tetrahydrodipicolinate + H2O (R10147, EC 4.3.3.7). Catalysed by 4-hydroxy-tetrahydrodipicolinate synthase: 130713351, 130728150, 130746642, 130746643, 130746644, 130746645, 130746647, 130746648, Lj0g3v0100599.1, Lj1g3v2582190.1, Lj3g3v2723700.1, Lj3g3v2723750.1, Lj3g3v2723870.1, Lj3g3v2723890.1.
* Xanthine <=> Urate. Xanthine + NAD+ + H2O <=> Urate + NADH + H+ (R02103, EC 1.17.1.4). Catalysed by xanthine dehydrogenase/oxidase: 130743466, Lj3g3v1694660.1.
* Urate <=> 5-Hydroxyisourate. Urate + Oxygen + H2O <=> 5-Hydroxyisourate + Hydrogen peroxide (R02106, EC 1.7.3.3). Catalysed by urate oxidase: 130723567, Lj6g3v0143890.1.
* 5-Hydroxyisourate <=> 5-Hydroxy-2-oxo-4-ureido-2,5-dihydro-1H-imidazole-5-carboxylate. 5-Hydroxyisourate + H2O <=> 5-Hydroxy-2-oxo-4-ureido-2,5-dihydro-1H-imidazole-5-carboxylate (R06601, EC 3.5.2.17). Catalysed by hydroxyisourate hydrolase: Lj0g3v0359569.1.
* (S)-Allantoin <=> Allantoate. (S)-Allantoin + H2O <=> Allantoate (R02425, EC 3.5.2.5). Catalysed by allantoinase: 130724144, Lj6g3v2043160.1.
* Urea <=> HCO3- + Ammonia. Urea + 2 H2O <=> HCO3- + 2 Ammonia (R13420, EC 3.5.1.5). Catalysed by urease: 130722495, Lj0g3v0308359.1.
* Ammonia <=> L-Glutamine. ATP + L-Glutamate + Ammonia <=> ADP + Orthophosphate + L-Glutamine (R00253, EC 6.3.1.2). Catalysed by glutamine synthetase: 130722232, 130722265, 130731624, 130738745, Lj0g3v0335159.1, Lj2g3v0658180.1, Lj6g3v1887790.1, Lj6g3v1887800.1, Lj6g3v1953860.1.
* (S)-Ureidoglycolate <=> Ammonia + CO2. (S)-Ureidoglycolate + H2O <=> Glyoxylate + 2 Ammonia + CO2 (R00469, EC 3.5.1.116). Catalysed by ureidoglycolate amidohydrolase: 130720205, Lj5g3v1174280.1, Lj5g3v1174280.2.
* Allantoate <=> (S)-Ureidoglycine. Allantoate + H2O <=> (S)-Ureidoglycine + Ammonia + CO2 (R02423, EC 3.5.3.9). Catalysed by allantoate deiminase: 130723693, Lj6g3v1392530.1, Lj6g3v1392530.2, Lj6g3v1413760.1.
* (S)-Ureidoglycine <=> (S)-Ureidoglycolate. (S)-Ureidoglycine + H2O <=> (S)-Ureidoglycolate + Ammonia (R05554, EC 3.5.3.26). Catalysed by (S)-ureidoglycine aminohydrolase: 130714623, Lj0g3v0272899.1, Lj0g3v0272899.2.
* 1,3,7-Trimethyluric acid <=> 3,6,8-Trimethylallantoin. 1,3,7-Trimethyluric acid + Oxygen + 2 H2O <=> 3,6,8-Trimethylallantoin + CO2 + Hydrogen peroxide (R07981, EC 1.7.3.3). Catalysed by urate oxidase: 130723567, Lj6g3v0143890.1.
* Acrylic acid <=> Acrylamide. Acrylic acid + Ammonia <=> Acrylamide + H2O (R05551, EC 3.5.1.4). Catalysed by amidase: Lj0g3v0159229.1, Lj4g3v2603600.1, Lj5g3v1484550.1, Lj5g3v1484550.2, Lj6g3v2130130.1.
* Sulfate <=> Adenylyl sulfate. ADP + Sulfate <=> Orthophosphate + Adenylyl sulfate (R00530, EC 2.7.7.5). Catalysed by sulfate adenylyltransferase (ADP) / adenylylsulfatase: 130741064, Lj2g3v2001930.1, Lj4g3v1273610.1.
* 3'-Phosphoadenylyl sulfate <=> Adenylyl sulfate. 3'-Phosphoadenylyl sulfate + H2O <=> Adenylyl sulfate + Orthophosphate (R00508, EC 3.1.3.7). Catalysed by 3'(2'), 5'-bisphosphate nucleotidase: Lj0g3v0215819.1, Lj0g3v0215819.2, Lj4g3v0449990.1, Lj4g3v0450010.1, Lj6g3v2085700.1; 3'(2'), 5'-bisphosphate nucleotidase / inositol polyphosphate 1-phosphatase: 130711303, Lj4g3v0231940.1, Lj4g3v0231940.2.
* Sulfite <=> Sulfate. Sulfite + Oxygen + H2O <=> Sulfate + Hydrogen peroxide (R00533, EC 1.8.3.1). Catalysed by sulfite oxidase: Lj0g3v0056019.2, Lj0g3v0347499.1.
* Sulfite <=> Adenylyl sulfate. AMP + Sulfite + Glutathione disulfide <=> Adenylyl sulfate + 2 Glutathione (R05717, EC 1.8.4.9). Catalysed by adenylyl-sulfate reductase (glutathione): Lj4g3v0149340.1, Lj6g3v1872560.1.
* O-Succinyl-L-homoserine + Hydrogen sulfide <=> L-Homocysteine + Succinate (R01288, EC 2.5.1.48). Catalysed by cystathionine gamma-synthase: Lj1g3v2979230.2, Lj1g3v2979230.3, Lj2g3v1068500.1.
* S-Sulfanylglutathione <=> Sulfite. S-Sulfanylglutathione + Oxygen + H2O <=> Glutathione + Sulfite (R08678, EC 1.13.11.18). Catalysed by sulfur dioxygenase: Lj0g3v0131669.1, Lj2g3v3224400.1.
* Methanethiol <=> Hydrogen sulfide. Methanethiol + Oxygen + H2O <=> Hydrogen sulfide + Formaldehyde + Hydrogen peroxide (R01851, EC 1.8.3.4). Catalysed by methanethiol oxidase: 130723628, Lj6g3v0291930.1.
* Thiosulfate <=> Sulfite. Thiosulfate + Cyanide ion <=> Sulfite + Thiocyanate (R01931, EC 2.8.1.1). Catalysed by thiosulfate/3-mercaptopyruvate sulfurtransferase: 130742501, Lj3g3v0950830.1.
* D-Glucose 1-phosphate <=> UDP-glucose. UTP + D-Glucose 1-phosphate <=> Diphosphate + UDP-glucose (R00289, EC 2.7.7.64, 2.7.7.9). Catalysed by UTP--glucose-1-phosphate uridylyltransferase: Lj0g3v0055359.1, Lj1g3v3330240.1, Lj2g3v2512080.1; UDP-sugar pyrophosphorylase: 130739242, Lj0g3v0214629.1, Lj0g3v0214629.2.
* UDP-glucose <=> UDP-glucuronate. UDP-glucose + H2O + 2 NAD+ <=> UDP-glucuronate + 2 NADH + 2 H+ (R00286, EC 1.1.1.22). Catalysed by UDPglucose 6-dehydrogenase: Lj0g3v0246929.1, Lj1g3v3007740.1, Lj2g3v1079540.1, Lj2g3v1079540.2, Lj2g3v1254000.1, Lj4g3v0679860.1, Lj4g3v0679860.2.
* O-Phospho-L-serine <=> L-Serine. O-Phospho-L-serine + H2O <=> L-Serine + Orthophosphate (R00582, EC 3.1.3.3). Catalysed by phosphoserine phosphatase: 130729520, Lj0g3v0043909.1, Lj3g3v1800470.1.
* Ethanol <=> Acetaldehyde. Ethanol + NADP+ <=> Acetaldehyde + NADPH + H+ (R00746, EC 1.1.1.2). Catalysed by alcohol dehydrogenase (NADP+): 130711962, 130729263, 130732259, 130749759, 130749763, 130749765, 130749776, Lj0g3v0141139.1, Lj1g3v2393300.1, Lj1g3v3443800.1, Lj3g3v1591680.1, Lj4g3v0473890.1, Lj4g3v0484310.1, Lj5g3v0110960.1.
* Ethanol <=> Acetaldehyde. Ethanol + NAD+ <=> Acetaldehyde + NADH + H+ (R00754, EC 1.1.1.1). Catalysed by alcohol dehydrogenase: 130727936, 130738539, Lj1g3v2315430.1, Lj2g3v0561220.1, Lj2g3v0561220.2; S-(hydroxymethyl)glutathione dehydrogenase / alcohol dehydrogenase: 130717964, 130724586, 130726833, 130729932, 130730476, 130733380, 130747803, 130747806, Lj0g3v0062349.1, Lj0g3v0062349.2, Lj0g3v0071329.1, Lj0g3v0135859.1, Lj0g3v0135859.2, Lj0g3v0135859.3, Lj0g3v0135859.4, Lj1g3v3979340.1, Lj1g3v4528570.1, Lj2g3v2970670.1, Lj3g3v3639170.1, Lj3g3v3639170.2, Lj3g3v3639170.3; alcohol dehydrogenase class-P: 130709462, 130734369, 130740640, 130740649, 130740674, 130740921, Lj0g3v0149379.1, Lj0g3v0353399.1, Lj1g3v0268510.1, Lj1g3v0913270.1, Lj1g3v0913280.1.
* D-Fructose 1-phosphate <=> Glycerone phosphate. D-Fructose 1-phosphate <=> Glycerone phosphate + D-Glyceraldehyde (R02568, EC 4.1.2.13). Catalysed by fructose-bisphosphate aldolase, class I: Lj2g3v2197650.1, Lj2g3v2197650.2, Lj3g3v3386710.1, Lj4g3v1683080.1, Lj5g3v0711180.1, Lj5g3v2169570.1.
* alpha-D-Glucose <=> beta-D-Glucose (R01602, EC 5.1.3.3). Catalysed by aldose 1-epimerase: Lj0g3v0127719.1, Lj0g3v0132679.1, Lj0g3v0345789.1, Lj2g3v0662740.1, Lj2g3v0662740.2, Lj4g3v1616860.2.
* beta-D-Glucose <=> beta-D-Glucose 6-phosphate. ATP + beta-D-Glucose <=> ADP + beta-D-Glucose 6-phosphate (R01600, EC 2.7.1.1). Catalysed by hexokinase: Lj0g3v0022069.1, Lj0g3v0022669.1, Lj0g3v0323989.1, Lj1g3v1302660.1, Lj2g3v0852070.1, Lj2g3v0852070.2, Lj2g3v2089780.3, Lj2g3v2537560.1, Lj3g3v2318220.1, Lj4g3v3043790.1, Lj4g3v3043790.2, Lj5g3v0186690.1.
* alpha-D-Glucose <=> alpha-D-Glucose 6-phosphate. ATP + alpha-D-Glucose <=> ADP + alpha-D-Glucose 6-phosphate (R01786, EC 2.7.1.1). Catalysed by hexokinase: Lj0g3v0022069.1, Lj0g3v0022669.1, Lj0g3v0323989.1, Lj1g3v1302660.1, Lj2g3v0852070.1, Lj2g3v0852070.2, Lj2g3v2089780.3, Lj2g3v2537560.1, Lj3g3v2318220.1, Lj4g3v3043790.1, Lj4g3v3043790.2, Lj5g3v0186690.1.
* D-Glucose 1-phosphate <=> alpha-D-Glucose 6-phosphate (R00959, EC 5.4.2.2). Catalysed by phosphoglucomutase: Lj0g3v0298899.1, Lj4g3v3099620.1, Lj5g3v2029660.1, Lj5g3v2029660.2.
* Benzoyl phosphate <=> Benzoate. Benzoyl phosphate + H2O <=> Benzoate + Orthophosphate (R01421, EC 3.6.1.7). Catalysed by acylphosphatase: 130720640, Lj5g3v0655960.1.
* D-Glucuronate <=> D-Glucuronate 1-phosphate. ATP + D-Glucuronate <=> ADP + D-Glucuronate 1-phosphate (R01476, EC 2.7.1.43). Catalysed by glucuronokinase: 130739169, Lj2g3v0920490.1.
* D-Glucuronate 1-phosphate <=> UDP-glucuronate. UTP + D-Glucuronate 1-phosphate <=> Diphosphate + UDP-glucuronate (R01381, EC 2.7.7.64). Catalysed by UDP-sugar pyrophosphorylase: 130739242, Lj0g3v0214629.1, Lj0g3v0214629.2.
* Pyridoxine <=> Pyridoxal. Pyridoxine + NADP+ <=> Pyridoxal + NADPH + H+ (R01708, EC 1.1.1.65). Catalysed by pyridoxine 4-dehydrogenase: 130745642, Lj1g3v1036310.1.
* Pyridoxamine <=> Pyridoxal. Pyridoxamine + H2O + Oxygen <=> Pyridoxal + Ammonia + Hydrogen peroxide (R01710, EC 1.4.3.5). Catalysed by pyridoxamine 5'-phosphate oxidase: 130746295, Lj3g3v2477630.1; pyridoxal 5'-phosphate synthase / NAD(P)H-hydrate epimerase: 130720756, Lj1g3v1615290.1, Lj1g3v1615290.2.
* Pyridoxine <=> Pyridoxal. Pyridoxine + Oxygen <=> Pyridoxal + Hydrogen peroxide (R01711, EC 1.4.3.5). Catalysed by pyridoxamine 5'-phosphate oxidase: 130746295, Lj3g3v2477630.1; pyridoxal 5'-phosphate synthase / NAD(P)H-hydrate epimerase: 130720756, Lj1g3v1615290.1, Lj1g3v1615290.2.
* L-Homoserine <=> O-Phospho-L-homoserine. ATP + L-Homoserine <=> ADP + O-Phospho-L-homoserine (R01771, EC 2.7.1.39). Catalysed by homoserine kinase: 130732827, Lj2g3v3413250.1, Lj2g3v3413250.2.
* O-Phospho-L-homoserine <=> L-Threonine. O-Phospho-L-homoserine + H2O <=> L-Threonine + Orthophosphate (R01466, EC 4.2.3.1). Catalysed by threonine synthase: Lj3g3v0336700.1, Lj3g3v0336710.1, Lj3g3v0338910.1.
* L-Threonine <=> Glycine. L-Threonine <=> Glycine + Acetaldehyde (R00751, EC 4.1.2.48). Catalysed by threonine aldolase: 130720481, Lj1g3v4999580.1, Lj1g3v4999580.2, Lj1g3v4999580.3, Lj5g3v1357110.1.
* L-Homoserine <=> L-Aspartate 4-semialdehyde. L-Homoserine + NAD+ <=> L-Aspartate 4-semialdehyde + NADH + H+ (R01773, EC 1.1.1.3). Catalysed by bifunctional aspartokinase / homoserine dehydrogenase 1: 130713812, 130722236, Lj4g3v2578310.1, Lj6g3v0292010.1.
* L-Homoserine <=> L-Aspartate 4-semialdehyde. L-Homoserine + NADP+ <=> L-Aspartate 4-semialdehyde + NADPH + H+ (R01775, EC 1.1.1.3). Catalysed by bifunctional aspartokinase / homoserine dehydrogenase 1: 130713812, 130722236, Lj4g3v2578310.1, Lj6g3v0292010.1.
* Pectin <=> Pectate. Pectin + n H2O <=> n Methanol + Pectate (R02362, EC 3.1.1.11). Catalysed by pectinesterase: Lj0g3v0004749.1, Lj0g3v0008659.1, Lj0g3v0082119.1, Lj0g3v0083289.1, Lj0g3v0083289.2, Lj0g3v0099739.1, Lj0g3v0099889.1, Lj0g3v0125459.1, Lj0g3v0161859.1, Lj0g3v0161879.1, Lj0g3v0188379.1, Lj0g3v0199099.1, Lj0g3v0204259.1, Lj0g3v0212809.1, Lj0g3v0216299.1, Lj0g3v0216319.1, Lj0g3v0222439.1, Lj0g3v0254969.1, Lj0g3v0261729.1, Lj0g3v0261729.2, Lj0g3v0270749.1, Lj0g3v0284379.1, Lj0g3v0305269.1, Lj0g3v0320539.1, Lj0g3v0320559.1, Lj0g3v0330299.1, Lj0g3v0341879.1, Lj0g3v0341889.1, Lj1g3v0984420.1, Lj1g3v3438940.1, Lj1g3v4830420.1, Lj1g3v4875670.1, Lj1g3v4875690.1, Lj1g3v4918600.2, Lj1g3v4918610.1, Lj1g3v5062610.1, Lj2g3v0876710.1, Lj2g3v1068650.1, Lj2g3v3281250.1, Lj3g3v0797440.1, Lj3g3v1602820.1, Lj3g3v2037540.1, Lj3g3v2574480.1, Lj4g3v0398290.1, Lj4g3v2215410.1, Lj4g3v2215470.1, Lj4g3v2291340.1, Lj5g3v1548720.1, Lj5g3v1548730.1, Lj5g3v1604480.1, Lj6g3v0485160.1, Lj6g3v1138510.1.
* Pectate <=> Digalacturonate. Pectate + H2O <=> Digalacturonate + Pectate (R02360, EC 3.2.1.15). Catalysed by polygalacturonase: Lj0g3v0067429.1, Lj0g3v0135849.1, Lj0g3v0147469.1, Lj0g3v0243179.1, Lj1g3v1135190.1, Lj1g3v1135190.2, Lj1g3v1135190.3, Lj1g3v1135190.4, Lj1g3v3918190.1, Lj1g3v3948080.1, Lj1g3v4263350.1, Lj1g3v4263350.2, Lj2g3v0960420.1, Lj3g3v0642490.1, Lj4g3v0668090.1, Lj4g3v2295730.1, Lj6g3v1091180.1, Lj6g3v1093540.1.
* Digalacturonate <=> D-Galacturonate. Digalacturonate + H2O <=> 2 D-Galacturonate (R07413, EC 3.2.1.67). Catalysed by galacturan 1,4-alpha-galacturonidase: Lj0g3v0307509.1, Lj0g3v0354459.1, Lj1g3v0589910.1, Lj1g3v0589920.1, Lj2g3v1415270.1, Lj4g3v2290300.1, Lj6g3v0607050.1.
* Pectate <=> 4-(4-Deoxy-alpha-D-gluc-4-enuronosyl)-D-galacturonate. Pectate <=> 4-(4-Deoxy-alpha-D-gluc-4-enuronosyl)-D-galacturonate + Pectate (R02361, EC 4.2.2.2). Catalysed by pectate lyase: Lj0g3v0016749.1, Lj0g3v0016749.2, Lj0g3v0081679.1, Lj0g3v0146639.1, Lj0g3v0207779.1, Lj0g3v0293729.1, Lj1g3v3476140.1, Lj1g3v4616550.1, Lj4g3v0134630.1, Lj4g3v1389340.1, Lj4g3v1614780.1, Lj5g3v0615090.1, Lj5g3v0670070.2, Lj5g3v2220310.1, Lj5g3v2288630.1, Lj6g3v0108680.1, Lj6g3v0108680.2.
* (S)-Lactate <=> Pyruvate. (S)-Lactate + NAD+ <=> Pyruvate + NADH + H+ (R00703, EC 1.1.1.27). Catalysed by L-lactate dehydrogenase: 130711653, 130735874, Lj2g3v2002130.1, Lj4g3v1273790.1.
* 6-Hydroxyhexanoic acid <=> Adipate semialdehyde. 6-Hydroxyhexanoic acid + NADP+ <=> Adipate semialdehyde + NADPH + H+ (R05231, EC 1.1.1.2). Catalysed by alcohol dehydrogenase (NADP+): 130711962, 130729263, 130732259, 130749759, 130749763, 130749765, 130749776, Lj0g3v0141139.1, Lj1g3v2393300.1, Lj1g3v3443800.1, Lj3g3v1591680.1, Lj4g3v0473890.1, Lj4g3v0484310.1, Lj5g3v0110960.1.
* LL-2,6-Diaminoheptanedioate <=> meso-2,6-Diaminoheptanedioate (R02735, EC 5.1.1.7). Catalysed by diaminopimelate epimerase: 130730424, 130743541, 130743542, Lj1g3v3704970.1, Lj1g3v4565030.1.
* meso-2,6-Diaminoheptanedioate <=> L-Lysine. meso-2,6-Diaminoheptanedioate <=> L-Lysine + CO2 (R00451, EC 4.1.1.20). Catalysed by diaminopimelate decarboxylase: 130730356, Lj1g3v4580610.1, Lj1g3v4580610.2, Lj1g3v4580610.3.
* 3-Hydroxy-3-(4-methylpent-3-en-1-yl)glutaryl-CoA <=> 7-Methyl-3-oxo-6-octenoyl-CoA. 3-Hydroxy-3-(4-methylpent-3-en-1-yl)glutaryl-CoA <=> 7-Methyl-3-oxo-6-octenoyl-CoA + Acetate (R08090, EC 4.1.3.4). Catalysed by hydroxymethylglutaryl-CoA lyase: Lj0g3v0005919.1, Lj1g3v4106890.1, Lj1g3v4106890.2.
* (2E)-5-Methylhexa-2,4-dienoyl-CoA <=> 3-Hydroxy-5-methylhex-4-enoyl-CoA. (2E)-5-Methylhexa-2,4-dienoyl-CoA + H2O <=> 3-Hydroxy-5-methylhex-4-enoyl-CoA (R08093, EC 4.2.1.17). Catalysed by enoyl-CoA hydratase: 130714904, Lj2g3v3054260.1.
* O-Phospho-L-serine <=> 3-Phosphonooxypyruvate. O-Phospho-L-serine + 2-Oxoglutarate <=> 3-Phosphonooxypyruvate + L-Glutamate (R04173, EC 2.6.1.52). Catalysed by phosphoserine aminotransferase: 130740374, Lj2g3v1645510.1, Lj2g3v1645520.1.
* 2,3,4,5-Tetrahydrodipicolinate <=> (2S,4S)-4-Hydroxy-2,3,4,5-tetrahydrodipicolinate. 2,3,4,5-Tetrahydrodipicolinate + NAD+ + H2O <=> (2S,4S)-4-Hydroxy-2,3,4,5-tetrahydrodipicolinate + NADH + H+ (R04198, EC 1.17.1.8). Catalysed by 4-hydroxy-tetrahydrodipicolinate reductase: 130746212.
* 2,3,4,5-Tetrahydrodipicolinate <=> (2S,4S)-4-Hydroxy-2,3,4,5-tetrahydrodipicolinate. 2,3,4,5-Tetrahydrodipicolinate + NADP+ + H2O <=> (2S,4S)-4-Hydroxy-2,3,4,5-tetrahydrodipicolinate + NADPH + H+ (R04199, EC 1.17.1.8). Catalysed by 4-hydroxy-tetrahydrodipicolinate reductase: 130746212.
* Chloroacetaldehyde <=> Chloroacetic acid. Chloroacetaldehyde + NAD+ + H2O <=> Chloroacetic acid + NADH + H+ (R05286, EC 1.2.1.3). Catalysed by aldehyde dehydrogenase (NAD+): 130711677, 130712140, 130713519, 130714211, 130715561, 130734334, 130738022, 130739249, 130743438, 130747311, 130747312, Lj0g3v0133709.1, Lj0g3v0274549.1, Lj0g3v0274549.2, Lj0g3v0286699.1, Lj0g3v0286699.2, Lj0g3v0286699.3, Lj0g3v0299699.1, Lj1g3v0838120.1, Lj1g3v1306830.1, Lj1g3v1306830.2, Lj2g3v1014560.1, Lj2g3v1014560.2, Lj3g3v3237960.1, Lj3g3v3237960.2, Lj3g3v3237980.1, Lj4g3v1534920.1, Lj4g3v1534920.2, Lj4g3v2827880.1.
* trans-3-Chloro-2-propene-1-ol <=> trans-3-Chloroallyl aldehyde. trans-3-Chloro-2-propene-1-ol + NAD+ <=> trans-3-Chloroallyl aldehyde + NADH + H+ (R05233, EC 1.1.1.1). Catalysed by alcohol dehydrogenase: 130727936, 130738539, Lj1g3v2315430.1, Lj2g3v0561220.1, Lj2g3v0561220.2; S-(hydroxymethyl)glutathione dehydrogenase / alcohol dehydrogenase: 130717964, 130724586, 130726833, 130729932, 130730476, 130733380, 130747803, 130747806, Lj0g3v0062349.1, Lj0g3v0062349.2, Lj0g3v0071329.1, Lj0g3v0135859.1, Lj0g3v0135859.2, Lj0g3v0135859.3, Lj0g3v0135859.4, Lj1g3v3979340.1, Lj1g3v4528570.1, Lj2g3v2970670.1, Lj3g3v3639170.1, Lj3g3v3639170.2, Lj3g3v3639170.3.
* trans-3-Chloroallyl aldehyde <=> trans-3-Chloroacrylic acid. trans-3-Chloroallyl aldehyde + H2O <=> trans-3-Chloroacrylic acid + 2 H+ (R05237, EC 1.2.1.3). Catalysed by aldehyde dehydrogenase (NAD+): 130711677, 130712140, 130713519, 130714211, 130715561, 130734334, 130738022, 130739249, 130743438, 130747311, 130747312, Lj0g3v0133709.1, Lj0g3v0274549.1, Lj0g3v0274549.2, Lj0g3v0286699.1, Lj0g3v0286699.2, Lj0g3v0286699.3, Lj0g3v0299699.1, Lj1g3v0838120.1, Lj1g3v1306830.1, Lj1g3v1306830.2, Lj2g3v1014560.1, Lj2g3v1014560.2, Lj3g3v3237960.1, Lj3g3v3237960.2, Lj3g3v3237980.1, Lj4g3v1534920.1, Lj4g3v1534920.2, Lj4g3v2827880.1.
* cis-3-Chloro-2-propene-1-ol <=> cis-3-Chloroallyl aldehyde. cis-3-Chloro-2-propene-1-ol + NAD+ <=> cis-3-Chloroallyl aldehyde + NADH + H+ (R05234, EC 1.1.1.1). Catalysed by alcohol dehydrogenase: 130727936, 130738539, Lj1g3v2315430.1, Lj2g3v0561220.1, Lj2g3v0561220.2; S-(hydroxymethyl)glutathione dehydrogenase / alcohol dehydrogenase: 130717964, 130724586, 130726833, 130729932, 130730476, 130733380, 130747803, 130747806, Lj0g3v0062349.1, Lj0g3v0062349.2, Lj0g3v0071329.1, Lj0g3v0135859.1, Lj0g3v0135859.2, Lj0g3v0135859.3, Lj0g3v0135859.4, Lj1g3v3979340.1, Lj1g3v4528570.1, Lj2g3v2970670.1, Lj3g3v3639170.1, Lj3g3v3639170.2, Lj3g3v3639170.3.
* cis-3-Chloroallyl aldehyde <=> cis-3-Chloroacrylic acid. cis-3-Chloroallyl aldehyde + H2O <=> cis-3-Chloroacrylic acid + 2 H+ (R05238, EC 1.2.1.3). Catalysed by aldehyde dehydrogenase (NAD+): 130711677, 130712140, 130713519, 130714211, 130715561, 130734334, 130738022, 130739249, 130743438, 130747311, 130747312, Lj0g3v0133709.1, Lj0g3v0274549.1, Lj0g3v0274549.2, Lj0g3v0286699.1, Lj0g3v0286699.2, Lj0g3v0286699.3, Lj0g3v0299699.1, Lj1g3v0838120.1, Lj1g3v1306830.1, Lj1g3v1306830.2, Lj2g3v1014560.1, Lj2g3v1014560.2, Lj3g3v3237960.1, Lj3g3v3237960.2, Lj3g3v3237980.1, Lj4g3v1534920.1, Lj4g3v1534920.2, Lj4g3v2827880.1.
* 1-Hydroxymethylnaphthalene <=> 1-Naphthaldehyde. 1-Hydroxymethylnaphthalene + NAD+ <=> 1-Naphthaldehyde + NADH + H+ (R06917, EC 1.1.1.1). Catalysed by alcohol dehydrogenase: 130727936, 130738539, Lj1g3v2315430.1, Lj2g3v0561220.1, Lj2g3v0561220.2; S-(hydroxymethyl)glutathione dehydrogenase / alcohol dehydrogenase: 130717964, 130724586, 130726833, 130729932, 130730476, 130733380, 130747803, 130747806, Lj0g3v0062349.1, Lj0g3v0062349.2, Lj0g3v0071329.1, Lj0g3v0135859.1, Lj0g3v0135859.2, Lj0g3v0135859.3, Lj0g3v0135859.4, Lj1g3v3979340.1, Lj1g3v4528570.1, Lj2g3v2970670.1, Lj3g3v3639170.1, Lj3g3v3639170.2, Lj3g3v3639170.3.
* (2-Naphthyl)methanol <=> 2-Naphthaldehyde. (2-Naphthyl)methanol + NAD+ <=> 2-Naphthaldehyde + NADH + H+ (R06927, EC 1.1.1.1). Catalysed by alcohol dehydrogenase: 130727936, 130738539, Lj1g3v2315430.1, Lj2g3v0561220.1, Lj2g3v0561220.2; S-(hydroxymethyl)glutathione dehydrogenase / alcohol dehydrogenase: 130717964, 130724586, 130726833, 130729932, 130730476, 130733380, 130747803, 130747806, Lj0g3v0062349.1, Lj0g3v0062349.2, Lj0g3v0071329.1, Lj0g3v0135859.1, Lj0g3v0135859.2, Lj0g3v0135859.3, Lj0g3v0135859.4, Lj1g3v3979340.1, Lj1g3v4528570.1, Lj2g3v2970670.1, Lj3g3v3639170.1, Lj3g3v3639170.2, Lj3g3v3639170.3.
* 2-Phenylacetamide <=> Phenylacetic acid. 2-Phenylacetamide + H2O <=> Phenylacetic acid + Ammonia (R02540, EC 3.5.1.4). Catalysed by amidase: Lj0g3v0159229.1, Lj4g3v2603600.1, Lj5g3v1484550.1, Lj5g3v1484550.2, Lj6g3v2130130.1.
* Benzamide <=> Benzoate. Benzamide + H2O <=> Benzoate + Ammonia (R05590, EC 3.5.1.4). Catalysed by amidase: Lj0g3v0159229.1, Lj4g3v2603600.1, Lj5g3v1484550.1, Lj5g3v1484550.2, Lj6g3v2130130.1.
* (R)-Lactate <=> Methylglyoxal. (R)-Lactate <=> Methylglyoxal + H2O (R09796, EC 4.2.1.130). Catalysed by D-lactate dehydratase: 130724199, Lj2g3v2475540.1, Lj6g3v0353790.1.

[Other genes on the map]
* Lj0g3v0108279.1: - [K15889; EC 3.1.1.-]
* Lj0g3v0108279.2: - [K15889; EC 3.1.1.-]
* Lj0g3v0115339.1: - [K15889; EC 3.1.1.-]

[Modules complete in this genome]
* Pentose phosphate pathway (Pentose phosphate cycle) (M00004)
* Pentose phosphate pathway, oxidative phase, glucose-6P => ribulose-5P (M00006)
* Pentose phosphate pathway, non-oxidative phase, fructose-6P => ribose-5P (M00007)
* C4-dicarboxylic acid cycle, phosphoenolpyruvate carboxykinase type (M00170)
* C4-dicarboxylic acid cycle, NAD - malic enzyme type (M00171)
* C4-dicarboxylic acid cycle, NADP - malic enzyme type (M00172)
* Assimilatory nitrate reduction, nitrate => ammonia (M00531)
* CAM (Crassulacean acid metabolism), dark (M00168)
* Reductive pentose phosphate cycle (Calvin cycle) (M00165)
* CAM (Crassulacean acid metabolism), light (M00169)
